# De Novo Triacylglycerol Biosynthesis TG(10:0/a-13:0/21:0) (PW141263)

Organism: Mus musculus
Category: Metabolic
Propagated by homology from PW032830

## Reactions among these elements
1. Dihydroxyacetone phosphate + NADH => Glycerol 3-phosphate + NAD; enzyme: Glycerol-3-phosphate dehydrogenase [NAD(+)], cytoplasmic (Gpd1)
2. Decanoyl-CoA + Glycerol 3-phosphate => Coenzyme A + LysoPA(10:0/0:0); enzyme: Glycerol-3-phosphate acyltransferase (Gpam), glycerol-3-phosphate acyltransferase
3. LysoPA(10:0/0:0) + Anteisotridecanoyl-CoA => Coenzyme A + PA(10:0/a-13:0); enzyme: 1-Acyl-sn-glycerol-3-phosphate acyltransferase (Agpat2)
4. PA(10:0/a-13:0) + Water => DG(10:0/a-13:0/0:0) + Phosphate; enzyme: Phosphatidate phosphatase (Lpin1)
5. DG(10:0/a-13:0/0:0) + Heneicosanoyl-CoA => TG(10:0/a-13:0/21:0) + Coenzyme A; enzyme: Diacylglycerol O-acyltransferase

## Proteins
Glycerol-3-phosphate dehydrogenase [NAD(+)], cytoplasmic (Gpd1, P13707); Glycerol-3-phosphate dehydrogenase [NAD(+)], cytoplasmic (Gpd1, Q5DTS5); Glycerol-3-phosphate acyltransferase; 1-acyl-sn-glycerol-3-phosphate acyltransferase

## Genes in the diagram
Gpam, Agpat1, Lpin1, Dgat1

## Metabolites
Anteisotridecanoyl-CoA; Coenzyme A; Decanoyl-CoA; DG(10:0/a-13:0/0:0); Dihydroxyacetone phosphate; Glycerol 3-phosphate; Heneicosanoyl-CoA; Hydrogen Ion; LysoPA(10:0/0:0); NAD; NADH; PA(10:0/a-13:0); Phosphate; TG(10:0/a-13:0/21:0); Water

## Description
A triglyceride (TG, triacylglycerol, TAG, or triacylglyceride) is an ester derived from glycerol and three fatty acids. Triglycerides are the main constituents of body fat in humans and other animals, as well as vegetable fat. They are also present in the blood to enable the bidirectional transference of adipose fat and blood glucose from the liver, and are a major component of human skin oils. (Wikipedia) De novo biosynthesis of triglycerides is also known as the phosphatidic acid pathway, and it is mainly associated with the liver and adipose tissue. All membrane-localized enzymes are coloured dark green in the image. First, dihydroxyacetone phosphate (or glycerone phosphate) from glycolysis is used by the cytosolic enzyme glycerol-3-phosphate dehydrogenase [NAD(+)] to synthesize sn-glycerol 3-phosphate. Second, the mitochondrial outer membrane enzyme glycerol-3-phosphate acyltransferase esterifies an acyl-group to the sn-1 position of sn-glycerol 3-phosphate to form 1-acyl-sn-glycerol 3-phosphate (lysophosphatidic acid or LPA). The next three steps are localized to the endoplasmic reticulum membrane. The enzyme 1-acyl-sn-glycerol-3-phosphate acyltransferase converts LPA into phosphatidic acid (1,2-diacyl-sn-glycerol 3-phosphate) by esterifying an acyl-group to the sn-2 position of the glycerol backbone. Next, magnesium-dependent phosphatidate phosphatase catalyzes the conversion of phosphatidic acid into diacylglycerol. Last, the enzyme diacylglycerol O-acyltransferase synthesizes triacylglycerol from diacylglycerol and a fatty acyl-CoA.